new_model_v2 (LewisLabUCSD/celegans_reconciliation): Vitamin B6 metabolism
Organism: an organism or community that the file does not name
8 reactions and 2 genes.

1. PNKIN_RXN_m, EC 2.7.1.-
   ATP + Pyridoxine → H+ + ADP + Pyridoxine 5-phosphate  (mitochondrion)
   Genes: F57C9.1
   Note: proteins: MONOMER909-4561

2. pyridoxal 5′-phosphate synthase (PNPOXI_RXN_m), EC 1.4.3.5
   O2 + Pyridoxine 5-phosphate → Hydrogen peroxide + Pyridoxal 5-phosphate  (mitochondrion)
   Genes: F57B9.1
   Note: proteins: F57B9.1

3. PNKIN_RXN_c, EC 2.7.1.-
   ATP + Pyridoxine → H+ + ADP + Pyridoxine 5-phosphate  (cytosol)
   Genes: F57C9.1
   Note: proteins: MONOMER909-4561

4. pyridoxal kinase (PYRIDOXKIN_RXN_m), EC 2.7.1.35
   ATP + Pyridoxal → H+ + ADP + Pyridoxal 5-phosphate  (mitochondrion)
   Genes: F57C9.1
   Note: proteins: MONOMER909-4561

5. pyridoxal kinase (PYRIDOXKIN_RXN_c), EC 2.7.1.35
   ATP + Pyridoxal → H+ + ADP + Pyridoxal 5-phosphate  (cytosol)
   Genes: F57C9.1
   Note: proteins: MONOMER909-4561

6. PYRAMKIN_RXN_c, EC 2.7.1.35
   ATP + Pyridoxamine → H+ + ADP + Pyridoxamine 5-phosphate  (cytosol)
   Genes: F57C9.1
   Note: proteins: MONOMER909-4561

7. PYRAMKIN_RXN_m, EC 2.7.1.35
   ATP + Pyridoxamine → H+ + ADP + Pyridoxamine 5-phosphate  (mitochondrion)
   Genes: F57C9.1
   Note: proteins: MONOMER909-4561

8. pyridoxal 5′-phosphate synthase (PMPOXI_RXN_m), EC 1.4.3.5
   H2O + O2 + Pyridoxamine 5-phosphate → Hydrogen peroxide + ammonia + H+ + Pyridoxal 5-phosphate  (mitochondrion)
   Genes: F57B9.1
   Note: proteins: F57B9.1